Organism: Saccharomyces cerevisiae S288C
Source: YMDB

## Proteins
Probable 1-acyl-sn-glycerol-3-phosphate acyltransferase (SLC1, YDL052C, P33333); Glycerol-3-phosphate O-acyltransferase 1 (GPT1, YBL011W, P32784); Glycerol-3-phosphate O-acyltransferase 2 (GPT2, YKR067W, P36148); Lysophospholipid acyltransferase (ALE1, YOR175C, Q08548); CDP-diacylglycerol--glycerol-3-phosphate 3-phosphatidyltransferase (PGS1, YCL004W, P25578); Phosphatidate cytidylyltransferase (CDS1, YBR029C, P38221); Cardiolipin synthase (CRD1, YDL142C, Q07560); Lipase 5 (TGL5, YOR081C, Q12043); Lipase 4 (TGL4, YKR089C, P36165); Phosphatidylglycerophosphatase GEP4, mitochondrial (GEP4, YHR100C, P38812); Taz1p (N1NWI7); Cld1p (N1P9W4); Mitochondrial distribution and morphology protein 35 (MDM35, YKL053C-A, O60200); Mitochondrial distribution and morphology protein 10 (MDM10, YAL010C, P18409); Maintenance of mitochondrial morphology protein 1 (MMM1, YLL006W, P41800); Mitochondrial distribution and morphology protein 34 (MDM34, YGL219C, P53083); Phosphatidate cytidylyltransferase, mitochondrial (TAM41, YGR046W, P53230); Protein UPS1, mitochondrial (UPS1, YLR193C, Q05776); Lysophosphatidic acid:oleoyl-CoA acyltransferase 1 (LOA1, YPR139C, Q06508); Mitochondrial distribution and morphology protein 12 (MDM12, YOL009C, Q92328)

## Metabolites
Coenzyme A; Glycerol 3-phosphate; Pyrophosphate; LPA(16:0/0:0); Cytidine triphosphate; Palmityl-CoA; Dihydroxyacetone phosphate; Cytidine monophosphate; NADPH; NADP; hexadec-2-enoyl-CoA; palmitoyl-CoA; hydron; water; phosphate; PA(16:0/16:1(9Z)); CL(10:0/12:0/22:0/28:1(11Z)); 1-MLCL(0:0/10:0/12:0/22:0); 2-MLCL(10:0/12:0/22:0/0:0); CDP-DG(10:0/12:0); CDP-DG(22:0/28:1(11Z)); PA(10:0/12:0); PGP(16:0/16:0); PG(16:0/16:0); Glycerone phosphate

## Reactions of these enzymes among the pathway's metabolites
1. PA(10:0/12:0) + Hydrogen Ion + Cytidine triphosphate => Pyrophosphate + CDP-DG(10:0/12:0); enzyme: Phosphatidate cytidylyltransferase (CDS1), Phosphatidate cytidylyltransferase, mitochondrial (TAM41)
2. CDP-DG(10:0/12:0) + Glycerol 3-phosphate => PGP(16:0/16:0) + Hydrogen Ion + Cytidine monophosphate; enzyme: CDP-diacylglycerol--glycerol-3-phosphate 3-phosphatidyltransferase (PGS1)
3. PGP(16:0/16:0) + water => phosphate + PG(16:0/16:0); enzyme: Phosphatidylglycerophosphatase GEP4, mitochondrial (GEP4)
4. PG(16:0/16:0) + CDP-DG(22:0/28:1(11Z)) => Cytidine monophosphate + Hydrogen Ion + CL(10:0/12:0/22:0/28:1(11Z)); enzyme: Cardiolipin synthase (CRD1)
5. CL(10:0/12:0/22:0/28:1(11Z)) => 1-MLCL(0:0/10:0/12:0/22:0); enzyme: Cld1p (N1P9W4)
6. 2-MLCL(10:0/12:0/22:0/0:0) => CL(10:0/12:0/22:0/28:1(11Z)); enzyme: Taz1p (N1NWI7)

Pathway: Cardiolipin Biosynthesis CL(10:0/12:0/22:0/28:1(11Z)) (PW003952)